Purine and Pyrimidine Biosynthesis in Klebsiella pneumoniae subsp. pneumoniae MGH 78578
Subsystem of model (mjenior/Klebsiella_2021), a genome-scale metabolic model of Klebsiella pneumoniae subsp. pneumoniae MGH 78578. It holds 3 reactions and 3 genes.
The model file names no subsystems; reactions are grouped by the subsystem or pathway that their identifiers have in BiGG, VMH, KEGG or MetaCyc, so a group may be only a fragment of its pathway.

1. CTP synthase (glutamine) (CTPS2), EC 6.3.4.2
   ATP C10H12N5O13P3 + L-Glutamine + H2O + UTP C9H11N2O15P3 => ADP C10H12N5O10P2 + CTP C9H12N3O14P3 + L-Glutamate + 2 H+ + Phosphate  (cytosol)
   Genes: pyrG [KPN_03124]

2. IMP dehydrogenase (IMPD), EC 1.1.1.205
   H2O + IMP C10H11N4O8P + NAD+ => H+ + NADH + Xanthosine 5'-phosphate  (cytosol)
   Genes: guaB [KPN_02834]

3. GMP synthase (GMPS2), EC 6.3.5.2
   ATP C10H12N5O13P3 + L-Glutamine + H2O + Xanthosine 5'-phosphate => AMP C10H12N5O7P + L-Glutamate + GMP C10H12N5O8P + 2 H+ + Diphosphate  (cytosol)
   Genes: guaA [KPN_02833]

Genes: pyrG, guaA, guaB